SRR9220351.asm1 (Gibbons-Lab/2021_microbiome_course_data): Reactions with no subsystem
Organism: an organism or community that the file does not name
44 reactions and 32 genes.

1. Aryl alcohol dehydrogenase (AALDH)
   NADH + Phenylacetaldehyde <=> NAD+ + Phenylethyl alcohol  (cytosol)

2. Phosphoadenylyl selenate reductase  thioredoxin (ADSELR)
   3'-Phosphoadenylylselenate + Reduced thioredoxin => 2 H+ + Adenosine 3',5'-bisphosphate + Selenite + Oxidized thioredoxin  (cytosol)
   Genes: k141_106_48

3. Phosphoribosylaminoimidazole carboxylase (AIRCra)
   5-amino-1-(5-phospho-D-ribosyl)imidazole + ATP + CO2 + H2O => 5-Carboxyamino-1-(5-phospho-D-ribosyl)imidazole + ADP + 2 H+ + Phosphate  (cytosol)
   Genes: k141_200_73

4. Phosphoribosylaminoimidazole carboxymutase (AIRCrb)
   5-Carboxyamino-1-(5-phospho-D-ribosyl)imidazole => 5-amino-1-(5-phospho-D-ribosyl)imidazole-4-carboxylate  (cytosol)
   Genes: k141_200_74

5. Anthranilate synthase (NH3) (ANSN)
   Chorismate + Ammonia => Anthranilate + H2O + Pyruvate  (cytosol)
   Genes: k141_74_22 and k141_74_23

6. Pyruvate acetaldehydetransferase (decarboxylating) (ACLSa_1)
   2 H+ + Pyruvate + Thiamine diphosphate => 2-(alpha-Hydroxyethyl)thiamine diphosphate + CO2  (cytosol)
   Genes: k141_174_9

7. 2-aceto-2-hydroxybutanoate synthase (ACHBS2)
   2-(alpha-Hydroxyethyl)thiamine diphosphate + 2-Oxobutanoate => (S)-2-Aceto-2-hydroxybutanoate + H+ + Thiamine diphosphate  (cytosol)
   Genes: k141_174_9

8. PDC
   2-(alpha-Hydroxyethyl)thiamine diphosphate <=> Acetaldehyde + Thiamine diphosphate  (cytosol)

9. Biomass reaction (Growth)
   0.000223 10-Formyltetrahydrofolate + 0.513689 L-Alanine + 0.000223 S-Adenosyl-L-methionine + 0.295792 L-Arginine + 0.241055 L-Asparagine + 0.241055 L-Aspartate + 54.1248 ATP + 0.005205 Calcium + 0.005205 Chloride + 0.000576 CoA + 0.0001 Co2+ + 0.133508 CTP + 0.000709 Copper + 0.09158 L-Cysteine + 0.026166 DATP + 0.027017 DCTP + 0.027017 DGTP + 0.026166 DTTP + 0.000223 FAD + 0.006715 Fe2+ + 0.007808 Iron (Fe3+) + 0.26316 L-Glutamine + 0.26316 L-Glutamate + 0.612638 Glycine + 0.215096 GTP + 48.6015 H2O + 0.094738 L-Histidine + 0.290529 L-Isoleucine + 0.195193 Potassium + 0.450531 L-Leucine + 0.343161 L-Lysine + 0.153686 L-Methionine + 0.008675 Magnesium + 0.000223 5,10-Methylenetetrahydrofolate + 0.000691 Manganese + 0.0001 Menaquinol 8 + 0.001831 NAD+ + 0.000447 NADP+ + 0.185265 L-Phenylalanine + 0.221055 L-Proline + 0.000223 Pyridoxal 5'-phosphate + 0.000223 Riboflavin C17H20N4O6 + 0.215792 L-Serine + 0.004338 Sulfate + 0.000223 5,6,7,8-Tetrahydrofolate + 0.000223 Thiamine diphosphate + 0.253687 L-Threonine + 0.056843 L-Tryptophan + 0.137896 L-Tyrosine + 0.1 Undecaprenyl-diphospho-N-acetylmuramoyl-(N-acetylglucosamine)-L-ala-D-glu-meso-2,6-diaminopimeloyl-D-ala-D-ala + 0.144104 UTP + 0.423162 L-Valine + 0.000341 Zinc => 53.95 ADP + 53.95 H+ + 53.9457 Phosphate + 0.773903 Diphosphate  (cytosol)

10. Acetolactate synthase (ACLSb_1)
   2-(alpha-Hydroxyethyl)thiamine diphosphate + Pyruvate => (S)-2-Acetolactate + H+ + Thiamine diphosphate  (cytosol)
   Genes: k141_174_9

11. Arginine deiminase (ARGDI_1)
   L-Arginine + H2O => L-Citrulline + H+ + Ammonia  (cytosol)
   Genes: k141_107_37

12. L-aspartate oxidase (deaminating; oxaloacetate) (ASPO5_2)
   L-Aspartate + H2O + O2 => Hydrogen peroxide + H+ + Ammonia + Oxaloacetate  (cytosol)
   Genes: k141_193_39

13. Carbamate kinase (CBMK4)
   ATP + CO2 + Ammonia => ADP + Carbamoyl phosphate + H+  (cytosol)
   Genes: k141_107_35

14. CTP synthase (NH3) (CTPS1_2)
   ATP + Ammonia + UTP => ADP + CTP + H+ + Phosphate  (cytosol)
   Genes: k141_208_19

15. Cysteine lyase (nadph) (CYSLY3)
   L-Cysteine + H+ + NADPH => L-Alanine + Hydrogen sulfide + NADP+  (cytosol)
   Genes: k141_33_64

16. DCMP deaminase (DCMPDA_1)
   DCMP + H2O => DUMP + Ammonia  (cytosol)
   Genes: k141_200_34

17. Dihydromonapterin reductase (DHMPTRx)
   Dihydromonapterin + H+ + NADH => NAD+ + Tetrahydromonapterin  (cytosol)
   Genes: k141_63_3

18. 1 4 dihydroxy 2 naphthoate octaprenyltransferase (DHNAOT_1)
   1,4-Dihydroxy-2-naphthoate + NAD+ + All-trans-Octaprenyl diphosphate => 2-Demethylmenaquinone 8 + CO2 + NADH + Diphosphate  (cytosol)
   Genes: k141_68_23

19. FGFT
   N2-Formyl-N1-(5-phospho-D-ribosyl)glycinamide + 2 H+ + 5,6,7,8-Tetrahydrofolate => N1-(5-Phospho-D-ribosyl)glycinamide + H2O + 5,10-Methenyltetrahydrofolate  (cytosol)
   Genes: k141_200_64

20. Fumarate reductase NADH (FRDx)
   Fumarate + H+ + NADH => NAD+ + Succinate  (cytosol)
   Genes: k141_149_16

21. Aldose 1 epimerase (GALM)
   D-Galactose <=> Alpha D galactose  (cytosol)
   Genes: k141_7_21

22. Galactokinase (GALK2)
   Alpha D galactose + ATP => ADP + Alpha-D-Galactose 1-phosphate + H+  (cytosol)
   Genes: k141_7_22

23. Glutamine synthetase (GLNS_1)
   ATP + L-Glutamate + Ammonia => ADP + L-Glutamine + Phosphate  (cytosol)
   Genes: k141_208_18

24. Glutamyl tRNA synthetase (GLUTRS_2)
   ATP + L-Glutamate + TRNA (Glu) => AMP + L-Glutamyl-tRNA(Glu) + Diphosphate  (cytosol)
   Genes: k141_100_6

25. Glutaredoxin reductase (GRXR), EC 1.8.4.2
   Glutaredoxin (oxidized) + 2 Reduced glutathione => Glutaredoxin (reduced) + Oxidized glutathione  (cytosol)

26. Carboxylic acid dissociation (H2CO3D2)
   H+ + Bicarbonate <=> Carbonic acid  (cytosol)
   Genes: none (spontaneous)

27. Malolactic enzyme (MALLAC)
   H+ + L-Malate => CO2 + L-Lactate  (cytosol)
   Genes: k141_106_67

28. NADH peroxidase (NADHPO), EC 1.11.1.1
   Hydrogen peroxide + H+ + NADH => 2 H2O + NAD+  (cytosol)
   Genes: k141_43_47 or (k141_140_56 and k141_140_57)

29. NADH oxidase (NOX), EC 1.6.3.1, 1.6.3.3
   H+ + NADH + O2 => Hydrogen peroxide + NAD+  (cytosol)
   Genes: k141_175_22 or k141_25_6 or k141_43_47

30. Prenyl transferase (PREN)
   Farnesyl diphosphate + 4 Isopentenyl diphosphate => All-trans-Heptaprenyl diphosphate + 4 Diphosphate  (cytosol)
   Genes: k141_68_17

31. Thymidine kinase GTPThymidine (TMDK2)
   GTP + Thymidine => DTMP + GDP + H+  (cytosol)
   Genes: k141_33_39

32. Tryptophan synthase (TRPS3_1)
   C'-(3-Indolyl)-glycerol 3-phosphate => Glyceraldehyde 3-phosphate + Indole  (cytosol)
   Genes: k141_74_17 and k141_74_18

33. Tryptophan synthase (TRPS2_1)
   Indole + L-Serine <=> H2O + L-Tryptophan  (cytosol)
   Genes: k141_74_17 and k141_74_18

34. Aromatic amino acid aminotransferase phenylalanine (araphe3)
   Indolepyruvate + L-Phenylalanine <=> Phenylpyruvate + L-Tryptophan  (cytosol)
   Genes: k141_142_15

35. Aromatic amino acid aminotransferase phenylalanine (araphe1)
   4-Methyl-2-oxopentanoate + L-Phenylalanine <=> L-Leucine + Phenylpyruvate  (cytosol)
   Genes: k141_142_15

36. Aromatic amino acid aminotransferase tryptophan (aratry1)
   4-Methyl-2-oxopentanoate + L-Tryptophan <=> Indolepyruvate + L-Leucine  (cytosol)
   Genes: k141_142_15

37. Aromatic amino acid aminotransferase tryptophan (aratry2)
   (S)-3-Methyl-2-oxopentanoate + L-Tryptophan <=> L-Isoleucine + Indolepyruvate  (cytosol)
   Genes: k141_142_15

38. Aromatic amino acid aminotransferase phenylalanine (araphe2)
   (S)-3-Methyl-2-oxopentanoate + L-Phenylalanine <=> L-Isoleucine + Phenylpyruvate  (cytosol)
   Genes: k141_142_15

39. Aromatic amino acid aminotransferase tyrosine (aratyr2)
   (S)-3-Methyl-2-oxopentanoate + L-Tyrosine <=> 3-(4-Hydroxyphenyl)pyruvate + L-Isoleucine  (cytosol)
   Genes: k141_142_15

40. Aromatic amino acid aminotransferase tyrosine (aratyr1)
   4-Methyl-2-oxopentanoate + L-Tyrosine <=> 3-(4-Hydroxyphenyl)pyruvate + L-Leucine  (cytosol)
   Genes: k141_142_15

41. Aromatic amino acid aminotransferase tyrosine (aratyr3)
   Phenylpyruvate + L-Tyrosine <=> 3-(4-Hydroxyphenyl)pyruvate + L-Phenylalanine  (cytosol)
   Genes: k141_142_15

42. Aromatic amino acid aminotransferase tyrosine (aratyr4)
   Indolepyruvate + L-Tyrosine <=> 3-(4-Hydroxyphenyl)pyruvate + L-Tryptophan  (cytosol)
   Genes: k141_142_15

43. L-phenylalanine oxidoreductase (decarboxylating) (PHEOR)
   O2 + L-Phenylalanine => CO2 + H2O + 2 Phenylacetamide  (cytosol)

44. Amidase (AMID2_1)
   H2O + 2 Phenylacetamide => H+ + Ammonia + Phenylacetic acid  (cytosol)
   Genes: k141_140_36